Citrate cycle (TCA cycle) in Pantoea agglomerans 299R
Subsystem of Pantoea_agglomerans_299R_SEED_model (roschlec/phdproject), a genome-scale metabolic model of Pantoea agglomerans 299R. It holds 11 reactions and 14 genes.
The model file names no subsystems; reactions are grouped by the subsystem or pathway that their identifiers have in BiGG, VMH, KEGG or MetaCyc, so a group may be only a fragment of its pathway.

- NAD + L-Malate <=> NADH + Oxaloacetate + H+ in the cytosol_0. (S)-malate:NAD+ oxidoreductase (EC 1.1.1.299, 1.1.1.37), encoded by fig|6666666.267997.peg.4034 or fig|6666666.267997.peg.4034.
- H2O + Acetyl-CoA + Oxaloacetate => CoA + H+ + Citrate in the cytosol_0. acetyl CoA oxaloacetate C acetyltransferase thioester hydrolysing (EC 2.3.3.1, 2.3.3.16, 2.3.3.3), encoded by fig|6666666.267997.peg.2868 or (fig|6666666.267997.peg.3765 or fig|6666666.267997.peg.3022).
- Citrate <=> H2O + cis-Aconitate in the cytosol_0. citrate hydro lyase cis aconitate forming (EC 4.2.1.3, 4.2.1.4), encoded by fig|6666666.267997.peg.3721 or (fig|6666666.267997.peg.3236 and unknown gene).
- Isocitrate <=> H2O + cis-Aconitate in the cytosol_0. isocitrate hydro lyase cis aconitate forming (EC 4.2.1.3), encoded by fig|6666666.267997.peg.3721 or (unknown gene and fig|6666666.267997.peg.3236).
- ATP + CoA + Succinate <=> ADP + Phosphate + Succinyl-CoA in the cytosol_0. Succinate:CoA ligase (ADP-forming) (EC 6.2.1.5), encoded by fig|6666666.267997.peg.2861 and fig|6666666.267997.peg.2860.
- Succinyl-CoA + Dihydrolipoamide <=> CoA + S-Succinyldihydrolipoamide in the cytosol_0. succinyl-CoA:enzyme N6-(dihydrolipoyl)lysine S-succinyltransferase (EC 2.3.1.61), encoded by fig|6666666.267997.peg.2862.
- Lipoamide + 3-Carboxy-1-hydroxypropyl-ThPP <=> TPP + S-Succinyldihydrolipoamide in the cytosol_0. 3-Carboxy-1-hydroxypropyl-ThPP:lipoamde (EC 1.2.4.2), encoded by fig|6666666.267997.peg.2863.
- 2-Oxoglutarate + TPP + H+ => CO2 + 3-Carboxy-1-hydroxypropyl-ThPP in the cytosol_0. 2-Oxoglutarate:Thiamin diphosphate 2-oxidoreductase(decarboxylating (EC 1.2.4.2), encoded by fig|6666666.267997.peg.2863.
- L-Malate <=> H2O + Fumarate in the cytosol_0. S malate hydro lyase fumarate forming (EC 4.2.1.2), encoded by fig|6666666.267997.peg.1970 or fig|6666666.267997.peg.3003.
- NADP + Isocitrate <=> NADPH + H+ + Oxalosuccinate in the cytosol_0. Isocitrate:NADP+ oxidoreductase (decarboxylating) (EC 1.1.1.42), encoded by fig|6666666.267997.peg.849 or fig|6666666.267997.peg.1917.
- H+ + Oxalosuccinate => CO2 + 2-Oxoglutarate in the cytosol_0. oxalosuccinate carboxy lyase 2 oxoglutarate forming (EC 1.1.1.42, 4.1.1.-), encoded by fig|6666666.267997.peg.849 or fig|6666666.267997.peg.1917.